Glyoxylate and dicarboxylate metabolism in an organism or community that the file does not name
Subsystem of Methylocystis_spSB2 (SergioBordel/ModelsMethanotrophs), a genome-scale metabolic model of an organism or community that the file does not name. It holds 13 reactions and 14 genes.
The model file names no subsystems; reactions are grouped by the subsystem or pathway that their identifiers have in BiGG, VMH, KEGG or MetaCyc, so a group may be only a fragment of its pathway.

1. Glycerate NAD plus oxidoreductase (rxn01280_c0), EC 1.1.1.60
   NAD + Glycerate ⇌ NADH + H+ + Tartronate semialdehyde  (cytosol_0)

2. Glycerate NADP plus oxidoreductase (rxn01281_c0), EC 1.1.1.60
   NADP + Glycerate ⇌ NADPH + H+ + Tartronate semialdehyde  (cytosol_0)
   Genes: 6666666.375241.peg.135

3. 3 Hydroxybutanoyl CoA NADP plus oxidoreductase (rxn01453_c0), EC 1.1.1.36
   NADP + (R)-3-Hydroxybutanoyl-CoA ⇌ NADPH + H+ + Acetoacetyl-CoA  (cytosol_0)
   Genes: 6666666.375241.peg.2949

4. Oxalate:CoA ligase (AMP-forming) (rxn01135_c0), EC 6.2.1.8
   ATP + CoA + Oxalate ⇌ PPi + AMP + Oxalyl-CoA  (cytosol_0)

5. glycine synthase (rxn00908_c0), EC 1.4.4.2, 1.8.1.4, 2.1.2.10
   NAD + Glycine + Tetrahydrofolate ⇌ NADH + CO2 + NH3 + 5-10-Methylenetetrahydrofolate  (cytosol_0)
   Genes: 6666666.375241.peg.599

6. 2-Phosphoglycolate phosphohydrolase (rxn00980_c0), EC 3.1.3.18
   H2O + 2-Phosphoglycolate → Phosphate + Glycolate  (cytosol_0)
   Genes: 6666666.375241.peg.3089

7. Glycolate:NADP+ oxidoreductase (rxn00324_c0), EC 1.1.1.26, 1.1.1.79
   NADP + Glycolate ⇌ NADPH + Glyoxalate + H+  (cytosol_0)
   Genes: 6666666.375241.peg.3069 or 6666666.375241.peg.783 or 6666666.375241.peg.1232

8. Glycolate:NAD+ oxidoreductase (rxn00512_c0), EC 1.1.1.26, 1.1.1.29, 1.1.99.14
   NAD + Glycolate ⇌ NADH + Glyoxalate + H+  (cytosol_0)
   Genes: 6666666.375241.peg.3069 or 6666666.375241.peg.783 or 6666666.375241.peg.1232

9. L erythro 3 Methylmalyl CoA glyoxylate lyase propanoyl CoA forming (rxn00682_c0), EC 4.1.3.24
   Glyoxalate + H+ + Propionyl-CoA ⇌ L-erythro-3-Methylmalyl-CoA  (cytosol_0)

10. rxn03440 (rxn03440_c0), EC 4.2.1.148
   L-erythro-3-Methylmalyl-CoA ⇌ H2O + Mesaconyl-CoA  (cytosol_0)
   Genes: 6666666.375241.peg.2394 or 6666666.375241.peg.3708 or 6666666.375241.peg.961 or 6666666.375241.peg.2394 or 6666666.375241.peg.3708 or 6666666.375241.peg.961 or 6666666.375241.peg.2394 or 6666666.375241.peg.3708 or 6666666.375241.peg.961 or 6666666.375241.peg.2394 or 6666666.375241.peg.3708 or 6666666.375241.peg.961

11. 3S 3 carboxy 3 hydroxypropanoyl CoA glyoxylate lyase acetyl CoA forming (rxn00331_c0), EC 4.1.3.24
   Malyl-CoA ⇌ Acetyl-CoA + Glyoxalate  (cytosol_0)
   Genes: 6666666.375241.peg.3063 or 6666666.375241.peg.2732 or 6666666.375241.peg.3063 or 6666666.375241.peg.2732

12. Glycolate oxygen 2 oxidoreductase (rxn00333_c0), EC 1.1.3.15
   O2 + Glycolate → H2O2 + Glyoxalate  (cytosol_0)
   Genes: 6666666.375241.peg.1113

13. (3R)-3-Hydroxybutanoyl-CoA hydro-lyase (rxn02168_c0), EC 4.2.1.55
   (R)-3-Hydroxybutanoyl-CoA ⇌ H2O + Crotonyl-CoA  (cytosol_0)
   Genes: 6666666.375241.peg.3249

Genes: 6666666.375241.peg.2394, 6666666.375241.peg.3708, 6666666.375241.peg.961, 6666666.375241.peg.3069, 6666666.375241.peg.783, 6666666.375241.peg.1232, 6666666.375241.peg.135, 6666666.375241.peg.2949, 6666666.375241.peg.599, 6666666.375241.peg.1113, 6666666.375241.peg.3089, 6666666.375241.peg.3063, 6666666.375241.peg.2732, 6666666.375241.peg.3249